Terpenoid backbone biosynthesis in Odoribacter splanchnicus
Subsystem of 28118.6 (emmamglass/PATHGENN), a genome-scale metabolic model of Odoribacter splanchnicus. It holds 11 reactions and 9 genes.
The model file names no subsystems; reactions are grouped by the subsystem or pathway that their identifiers have in BiGG, VMH, KEGG or MetaCyc, so a group may be only a fragment of its pathway.
Gene identifiers with a prefix, such as osp:Odosp_2912, appear to be sequence matches in KEGG and can belong to other species.

- 2-C-methyl-D-erythritol2-4-cyclodiphosphate + 2 H+ + 2 Reducedferredoxin <-> H2O + 1-Hydroxy-2-methyl-2-butenyl 4-diphosphate + 2 Oxidizedferredoxin in the cytosol. (E)-4-hydroxy-3-methylbut-2-en-1-yl-diphosphate:oxidized ferredoxin (EC 1.17.7.1), encoded by osp:Odosp_2912.
- 1-Hydroxy-2-methyl-2-butenyl 4-diphosphate + NADH + H+ -> DMAPP + H2O + NAD in the cytosol. (E)-4-hydroxy-3-methylbut-2-en-1-yl diphosphate reductase (EC 1.17.1.2), encoded by piv:NCTC13079_00754 or osp:Odosp_0361.
- Isopentenyldiphosphate + DMAPP -> PPi + H+ + Geranyldiphosphate in the cytosol. (2E,6E)-farnesyl diphosphate synthetase (EC 2.5.1.1), encoded by osp:Odosp_2666.
- Geranyldiphosphate + Isopentenyldiphosphate -> Farnesyldiphosphate + PPi + H+ in the cytosol. (2E,6E)-farnesyl diphosphate synthase (EC 2.5.1.10), encoded by osp:Odosp_2666.
- Isopentenyldiphosphate + Farnesyldiphosphate -> Geranylgeranyl diphosphate + PPi + H+ in the cytosol. Trans,Trans-Farnesyl-Diphosphate:Isopentenyl-Diphosphate Farnesyltranstransferase (EC 2.5.1.29), encoded by osp:Odosp_2666.
- Isopentenyldiphosphate <-> DMAPP in the cytosol. Isopentenylpyrophosphate Isomerase (EC 5.3.3.2), encoded by dbr:Deba_2887.
- NADPH + H+ + 1-Hydroxy-2-methyl-2-butenyl 4-diphosphate -> Isopentenyldiphosphate + H2O + NADP in the cytosol. (E)-4-hydroxy-3-methylbut-2-en-1-yl diphosphate reductase (EC 1.17.1.2), encoded by piv:NCTC13079_00754 or osp:Odosp_0361.
- trans,trans,cis-Geranylgeranyl diphosphate + 7 Isopentenyldiphosphate -> Bactoprenyl diphosphate + 7 PPi + 7 H+ in the cytosol. Di-Trans,Poly-Cis-Decaprenyl-Diphosphate:Isopentenyl-Diphosphate (EC 2.5.1.31), encoded by osp:Odosp_2152.
- 4--cytidine5-diphospho-2-C-methyl-D-erythritol + ATP <-> 2-phospho-4--cytidine5-diphospho-2-C-methyl-D-erythritol + ADP + H+ in the cytosol. Cdp-Me Kinase (EC 2.7.1.148), encoded by osp:Odosp_0590.
- 2-C-methyl-D-erythritol4-phosphate + NADP <-> 1-deoxy-D-xylulose5-phosphate + NADPH + H+ in the cytosol. 1-Deoxy-D-xylulose-5-phosphate isomeroreductase (EC 1.1.1.267), encoded by osp:Odosp_1645.
- CMP + 2-C-methyl-D-erythritol2-4-cyclodiphosphate -> 2-phospho-4--cytidine5-diphospho-2-C-methyl-D-erythritol in the cytosol. 2-C-methyl-D-erythritol 2,4-cyclodiphosphate synthase (EC 4.6.1.12), encoded by osp:Odosp_2174.